# Cardiolipin Biosynthesis CL(i-14:0/17:0/a-17:0/i-20:0) (SMP0691072)

Organism: Rattus norvegicus
Category: Metabolite Pathway / Metabolic
Propagated by homology from SMP0237502

## Description
Cardiolipin (CL) is an important component of the inner mitochondrial membrane where it constitutes about 20% of the total lipid composition. It is essential for the optimal function of numerous enzymes that are involved in mitochondrial energy metabolism (Wikipedia). Cardiolipin biosynthesis occurs mainly in the mitochondria, but there also exists an alternative synthesis route for CDP-diacylglycerol that takes place in the endoplasmic reticulum. This second route may supplement this pathway. All membrane-localized enzymes are coloured dark green in the image. First, dihydroxyacetone phosphate (or glycerone phosphate) from glycolysis is used by the cytosolic enzyme glycerol-3-phosphate dehydrogenase [NAD(+)] to synthesize sn-glycerol 3-phosphate. Second, the mitochondrial outer membrane enzyme glycerol-3-phosphate acyltransferase esterifies an acyl-group to the sn-1 position of sn-glycerol 3-phosphate to form 1-acyl-sn-glycerol 3-phosphate (lysophosphatidic acid or LPA). Third, the enzyme 1-acyl-sn-glycerol-3-phosphate acyltransferase converts LPA into phosphatidic acid (PA or 1,2-diacyl-sn-glycerol 3-phosphate) by esterifying an acyl-group to the sn-2 position of the glycerol backbone. PA is then transferred to the inner mitochondrial membrane to continue cardiolipin synthesis. Fourth, magnesium-dependent phosphatidate cytidylyltransferase catalyzes the conversion of PA into CDP-diacylglycerol. Fifth, CDP-diacylglycerol--glycerol-3-phosphate 3-phosphatidyltransferase synthesizes phosphatidylglycerophosphate (PGP). Sixth, phosphatidylglycerophosphatase and protein-tyrosine phosphatase dephosphorylates PGP to form phosphatidylglycerol (PG). Last, cardiolipin synthase catalyzes the synthesis of cardiolipin by transferring a phosphatidyl group from a second CDP-diacylglycerol to PG. It requires a divalent metal cation cofactor.

## References
PMID 15057822, PMID 22673903, PMID 15489334, PMID 15632090